One subsystem of Th17_Cell_SpecificModel (HelikarLab/COMO), a genome-scale metabolic model of Homo sapiens: 18 reactions and 10 genes.

reaction | equation | compartment | EC | gene rule | PMID
Acetylornithine Deacetylase | N(2)-Acetyl-L-Ornithine + Water -> Acetate + Ornithine | cytoplasm | 3.5.1.16 | ACY1 | -
Glycine Amidinotransferase, Cytosolic | L-Arginine + Glycine <-> Guanidinoacetic Acid + Ornithine | cytoplasm | 2.1.4.1 | GATM | -
Ornithine Decarboxylase | Proton + Ornithine -> Carbon Dioxide + Putrescine | cytoplasm | 4.1.1.17 | ODC1 | -
Spermidine Synthase | S-Adenosylmethioninamine + Putrescine -> 5-Methylthioadenosine + Proton + Spermidine | cytoplasm | 2.5.1.16 | SRM | -
Deoxyhypusine Synthase | Nicotinamide Adenine Dinucleotide + Spermidine <-> Dehydrospermidine + Proton + Nicotinamide Adenine Dinucleotide - Reduced | cytoplasm | 2.5.1.46 | - | -
Deoxyhypusine Synthase | Dehydrospermidine <-> Trimethylenediaminium + 1-Pyrroline | cytoplasm | 2.5.1.46 | - | -
RE0691 | 4-Aminobutanal <-> 1-Pyrroline + Water | cytoplasm | 2.6.1.82 | - | -
Spermine Synthase | S-Adenosylmethioninamine + Spermidine -> 5-Methylthioadenosine + Proton + Spermine | cytoplasm | 2.5.1.22 | SMS or SRM | -
Creatinine Synthase | Phosphocreatine -> Creatinine + Orthophosphate | cytoplasm | - | - | -
L-Glutamate 5-Semialdehyde Dehydratase (Spontaneous) | L-Glutamate 5-Semialdehyde -> 1-Pyrroline-5-Carboxylate + Water + Proton | cytoplasm | 2.4.1.38 | - | -
Ornithine Transaminase Reversible, Mitochondrial | 2-Oxoglutarate + Ornithine <-> L-Glutamate 5-Semialdehyde + L-Glutamate | mitochondrion | 2.6.1.13 | OAT | -
L-Glutamate 5-Semialdehyde:NAD+ Oxidoreductase | L-Glutamate 5-Semialdehyde + Water + Nicotinamide Adenine Dinucleotide <-> L-Glutamate + 2 Proton + Nicotinamide Adenine Dinucleotide - Reduced | mitochondrion | 1.5.1.12 | ALDH4A1 | -
Glutamate 5-Kinase, Mitochondrial | Adenosine Triphosphate + L-Glutamate -> Adenosine Diphosphate + L-Glutamate 5-Phosphate | mitochondrion | 2.7.2.11 | ALDH18A1 | -
Glutamate-5-Semialdehyde Dehydrogenase, Mitochondrial | L-Glutamate 5-Phosphate + Proton + Nicotinamide Adenine Dinucleotide Phosphate - Reduced -> L-Glutamate 5-Semialdehyde + Nicotinamide Adenine Dinucleotide Phosphate + Orthophosphate | mitochondrion | 1.2.1.41 | ALDH18A1 | -
L-Glutamine:Pyruvate Aminotransferase | L-Glutamine + Pyruvate -> 2-Oxoglutaramate + L-Alanine | cytoplasm | 2.6.1.15 | - | -
2-Oxoglutaramate Amidohydrolase | 2-Oxoglutaramate + Water -> 2-Oxoglutarate + Ammonium | cytoplasm | 3.5.1.3 | NIT2 | -
Alanine Transaminase | (S)-2-Aminobutanoate + 2-Oxoglutarate <-> 2-Oxobutanoate + L-Glutamate | cytoplasm | 2.6.1.2 | - | -
Sarcosine Dehydrogenase, Mitochondrial | Flavin Adenine Dinucleotide Oxidized + Sarcosine + 5,6,7,8-Tetrahydrofolate -> Flavin Adenine Dinucleotide Reduced + Glycine + 5,10-Methylenetetrahydrofolate | mitochondrion | 1.5.99.2 | SARDH | -

Subsystem: Urea cycle